iCW773_gpr (tibbdc/ecCGL1): Transport, Outer Membrane
Organism: Corynebacterium glutamicum ATCC 13032
6 reactions and 3 genes.
The model file names no subsystems; reactions are grouped by the subsystem or pathway that their identifiers have in BiGG, VMH, KEGG or MetaCyc, so a group may be only a fragment of its pathway.

1. copper transport out via proton antiport
   Cu+ [cytosol] + H+ [extracellular space] → Cu+ [extracellular space] + H+ [cytosol]
   Genes: cg3281 or cg0771

2. deoxyadenosine transport via diffusion
   Deoxyadenosine [extracellular space] ⇌ Deoxyadenosine [cytosol]

3. deoxycytidine transport via diffusion
   Deoxycytidine [extracellular space] ⇌ Deoxycytidine [cytosol]

4. deoxyuridine transport via diffusion
   Deoxyuridine [extracellular space] ⇌ Deoxyuridine [cytosol]

5. ferric 2,3-dihydroxybenzoylserine transport via ton system (extracellular)
   ferric 2,3-dihydroxybenzoylserine [cytosol] + H+ [extracellular space] → ferric 2,3-dihydroxybenzoylserine [extracellular space] + H+ [cytosol]
   Genes: cg0089

6. protoheme transport irreversible out via diffusion
   Protoheme [cytosol] → Protoheme [extracellular space]

Genes: cg3281, cg0771, cg0089